Inositol phosphate metabolism - Xylella fastidiosa M23
KEGG pathway xfn00562
Organism: Xylella fastidiosa M23 (Prokaryotes > Bacteria > other Gammaproteobacteria > Xylella)
The steps and any description are KEGG's general ones. This genome's genes are matched to them by orthology.
Class: Metabolism > Carbohydrate metabolism

Reactions
* 1D-myo-Inositol 3-phosphate => myo-Inositol. 1D-myo-Inositol 3-phosphate + H2O <=> myo-Inositol + Orthophosphate (R01187, EC 3.1.3.25). Catalysed by myo-inositol-1(or 4)-monophosphatase: XfasM23_1579.
* Inositol 1-phosphate => myo-Inositol. Inositol 1-phosphate + H2O <=> myo-Inositol + Orthophosphate (R01185, EC 3.1.3.25). Catalysed by myo-inositol-1(or 4)-monophosphatase: XfasM23_1579.
* Glycerone phosphate => D-Glyceraldehyde 3-phosphate. D-Glyceraldehyde 3-phosphate <=> Glycerone phosphate (R01015, EC 5.3.1.1). Catalysed by triosephosphate isomerase (TIM): XfasM23_0238.
* myo-Inositol 4-phosphate => myo-Inositol. myo-Inositol 4-phosphate + H2O <=> myo-Inositol + Orthophosphate (R01186, EC 3.1.3.25). Catalysed by myo-inositol-1(or 4)-monophosphatase: XfasM23_1579.
